anaerobic energy metabolism (invertebrates, mitochondrial) in an organism or community that the file does not name
Subsystem of BPE_RA11 (Devlin-Moyer/macaw), a genome-scale metabolic model of an organism or community that the file does not name. It holds 4 reactions and 6 genes.

1. pyruvate dehydrogenase (PYRUVDEH-RXN)
   CoA + NAD+ + pyruvate -> acetyl-CoA + CO2 + NADH  (system)
   Genes: BP0993 or BP1121

2. succinyl-CoA:acetate CoA-transferase;acetyl:succinate CoA-transferase;succinyl-CoA:CoA transferase (RXN-8807), EC 2.8.3.18
   acetate + succinyl-CoA <-> acetyl-CoA + succinate  (system)
   Genes: BP2031

3. succinyl-CoA synthetase;succinyl-CoA synthetase (ADP-forming);succinyl-CoA ligase;succinate-CoA ligase;Succinyl-CoA ligase (SUCCCOASYN-RXN), EC 6.2.1.5
   ATP + CoA + succinate <-> ADP + phosphate + succinyl-CoA  (system)
   Genes: BP2540 or BP2541

4. fumarase;fumarase B;fumarate hydratase;fumarase C;;fumarase A (FUMHYDR-RXN), EC 4.2.1.2
   (S)-malate <-> fumarate + H2O  (system)
   Genes: BP0248

Genes: BP2540, BP2541, BP0993, BP1121, BP0248, BP2031